Pathway: Metabolic pathways - Phodopus roborovskii (desert hamster) (part 14 of 15)
KEGG pathway prob01100
Organism: Phodopus roborovskii (desert hamster) (Eukaryotes > Animals > Mammals > Rodents)
Derived from the reference map by orthology, which does not show that the pathway is active here.

Further reactions
  Protein N6-methyl-L-lysine <=> Protein N6,N6-dimethyl-L-lysine. S-Adenosyl-L-methionine + Protein N6-methyl-L-lysine <=> S-Adenosyl-L-homocysteine + Protein N6,N6-dimethyl-L-lysine (R04866, EC 2.1.1.354, 2.1.1.355, 2.1.1.356, 2.1.1.357, 2.1.1.359, 2.1.1.360, 2.1.1.362, 2.1.1.370, 2.1.1.371, 2.1.1.60). Catalysed by [histone H3]-lysine4 N-trimethyltransferase ASH1L: Ash1l; [histone H3]-lysine4 N-trimethyltransferase MLL1: Kmt2a; [histone H3]-lysine4 N-trimethyltransferase MLL2: Kmt2d; [histone H3]-lysine4 N-trimethyltransferase MLL3: Kmt2c; [histone H3]-lysine4 N-trimethyltransferase MLL5: Kmt2e; [histone H3]-lysine9 N-trimethyltransferase SUV39H: Suv39h2; [histone H3]-lysine9 N-trimethyltransferase EHMT: Ehmt1, Ehmt2; [histone H3]-lysine4 N-trimethyltransferase SETD1: Setd1b, Setd1a; [histone H3]-lysine36 N-trimethyltransferase: Setd2; [histone H3]-lysine36 N-dimethyltransferase NSD2: Nsd2; [histone H3]-lysine4 N-dimethyltransferase / [histone H3]-lysine27 N-dimethyltransferase: Nsd3; [histone H3]-lysine4/36 N-trimethyltransferase SMYD: Smyd3, Smyd2, Smyd1; [histone H3]-lysine79 N-trimethyltransferase: Dot1l; [histone H4]-N-methyl-L-lysine20 N-methyltransferase: Kmt5b (127228611), Kmt5c (127238387); [histone H3]-lysine27 N-trimethyltransferase EZH2: Ezh2, 127216130; [histone H3]-lysine9 N-trimethyltransferase PRDM2: Prdm2; [histone H3]-lysine36 N-dimethyltransferase SETMAR: 127236208; [histone H3]-lysine4 N-trimethyltransferase MLL4: Kmt2b; [histone H3]-lysine36 N-dimethyltransferase NSD1: Nsd1; [histone H3]-lysine27 N-trimethyltransferase EZH1: Ezh1; [histone H3]-lysine9 N-trimethyltransferase SETDB2: Setdb2; calmodulin-lysine N-methyltransferase: Camkmt; [histone H3]-lysine4 N-trimethyltransferase PRDM7/9: 127237679.
  Protein N6,N6-dimethyl-L-lysine <=> Protein N6,N6,N6-trimethyl-L-lysine. S-Adenosyl-L-methionine + Protein N6,N6-dimethyl-L-lysine <=> S-Adenosyl-L-homocysteine + Protein N6,N6,N6-trimethyl-L-lysine (R04867, EC 2.1.1.354, 2.1.1.355, 2.1.1.356, 2.1.1.359, 2.1.1.360, 2.1.1.366, 2.1.1.60). Catalysed by [histone H3]-lysine4 N-trimethyltransferase ASH1L: Ash1l; [histone H3]-lysine4 N-trimethyltransferase MLL1: Kmt2a; [histone H3]-lysine4 N-trimethyltransferase MLL2: Kmt2d; [histone H3]-lysine4 N-trimethyltransferase MLL3: Kmt2c; [histone H3]-lysine4 N-trimethyltransferase MLL5: Kmt2e; [histone H3]-lysine9 N-trimethyltransferase SUV39H: Suv39h2; [histone H3]-lysine9 N-trimethyltransferase EHMT: Ehmt1, Ehmt2; [histone H3]-N6,N6-dimethyl-lysine9 N-methyltransferase: Setdb1 (127232822); [histone H3]-lysine4 N-trimethyltransferase SETD1: Setd1b, Setd1a; [histone H3]-lysine36 N-trimethyltransferase: Setd2; [histone H3]-lysine36 N-dimethyltransferase NSD2: Nsd2; [histone H3]-lysine4 N-dimethyltransferase / [histone H3]-lysine27 N-dimethyltransferase: Nsd3; [histone H3]-lysine4/36 N-trimethyltransferase SMYD: Smyd3, Smyd2, Smyd1; [histone H3]-lysine79 N-trimethyltransferase: Dot1l; [histone H3]-lysine27 N-trimethyltransferase EZH2: Ezh2, 127216130; [histone H3]-lysine9 N-trimethyltransferase PRDM2: Prdm2; [histone H3]-lysine4 N-trimethyltransferase MLL4: Kmt2b; [histone H3]-lysine36 N-dimethyltransferase NSD1: Nsd1; [histone H3]-lysine27 N-trimethyltransferase EZH1: Ezh1; [histone H3]-lysine9 N-trimethyltransferase SETDB2: Setdb2; calmodulin-lysine N-methyltransferase: Camkmt; [histone H3]-lysine4 N-trimethyltransferase PRDM7/9: 127237679.
  Glutaminyl-tRNA <=> L-Glutamyl-tRNA(Gln). Glutaminyl-tRNA + L-Glutamate + Orthophosphate + ADP <=> L-Glutamyl-tRNA(Gln) + L-Glutamine + ATP + H2O (R03905, EC 6.3.5.7). Catalysed by aspartyl-tRNA(Asn)/glutamyl-tRNA(Gln) amidotransferase subunit A: Qrsl1 (127215187); aspartyl-tRNA(Asn)/glutamyl-tRNA(Gln) amidotransferase subunit B: Gatb (127232645); aspartyl-tRNA(Asn)/glutamyl-tRNA(Gln) amidotransferase subunit C: Gatc (127215991).
  Chondroitin <=> Dermatan (R04104, EC 5.1.3.19). Catalysed by chondroitin-glucuronate 5-epimerase: Dse (127215137), Dsel (127236289).
  3-Hydroxyisovaleryl-CoA <=> 3-Methylcrotonyl-CoA. 3-Hydroxyisovaleryl-CoA <=> 3-Methylcrotonyl-CoA + H2O (R04137, EC 4.2.1.17). Catalysed by enoyl-CoA hydratase: Echs1; enoyl-CoA hydratase / 3-hydroxyacyl-CoA dehydrogenase / 3,2-trans-enoyl-CoA isomerase: Ehhadh; enoyl-CoA hydratase / long-chain 3-hydroxyacyl-CoA dehydrogenase: Hadha.
  2-Acyl-1-alkyl-sn-glycero-3-phosphate <=> 1-Alkyl-2-acylglycerol. 2-Acyl-1-alkyl-sn-glycero-3-phosphate + H2O <=> 1-Alkyl-2-acylglycerol + Orthophosphate (R04162, EC 3.1.3.4). Catalysed by phospholipid phosphatase: Plpp2, Plpp1, Plpp3.
  Globoside <=> alpha-D-Galactosyl-(1->4)-beta-D-galactosyl-(1->4)-beta-D-glucosyl-(1<->1)-ceramide. alpha-D-Galactosyl-(1->4)-beta-D-galactosyl-(1->4)-beta-D-glucosyl-(1<->1)-ceramide + N-Acetyl-D-galactosamine <=> Globoside + H2O (R04184, EC 3.2.1.52). Catalysed by hexosaminidase: Hexb, Hexa.
  alpha-D-Galactosyl-(1->4)-beta-D-galactosyl-(1->4)-beta-D-glucosyl-(1<->1)-ceramide <=> Lactosylceramide. alpha-D-Galactosyl-(1->4)-beta-D-galactosyl-(1->4)-beta-D-glucosyl-(1<->1)-ceramide + H2O <=> D-Galactose + Lactosylceramide (R03618, EC 3.2.1.22). Catalysed by alpha-galactosidase: Gla.
  (2S,3S)-3-Hydroxy-2-methylbutanoyl-CoA <=> 2-Methylacetoacetyl-CoA. (2S,3S)-3-Hydroxy-2-methylbutanoyl-CoA + NAD+ <=> 2-Methylacetoacetyl-CoA + NADH + H+ (R04203, EC 1.1.1.178, 1.1.1.35). Catalysed by 3-hydroxyacyl-CoA dehydrogenase: 127217430, Hadh; enoyl-CoA hydratase / 3-hydroxyacyl-CoA dehydrogenase / 3,2-trans-enoyl-CoA isomerase: Ehhadh; 3-hydroxyacyl-CoA dehydrogenase / 3-hydroxy-2-methylbutyryl-CoA dehydrogenase: Hsd17b10 (127217690), 127231134.
  (2S,3S)-3-Hydroxy-2-methylbutanoyl-CoA <=> 2-Methylbut-2-enoyl-CoA. (2S,3S)-3-Hydroxy-2-methylbutanoyl-CoA <=> 2-Methylbut-2-enoyl-CoA + H2O (R04204, EC 4.2.1.17). Catalysed by enoyl-CoA hydratase: Echs1; enoyl-CoA hydratase / 3-hydroxyacyl-CoA dehydrogenase / 3,2-trans-enoyl-CoA isomerase: Ehhadh; enoyl-CoA hydratase / long-chain 3-hydroxyacyl-CoA dehydrogenase: Hadha.
  2-Methylbut-2-enoyl-CoA <=> (S)-2-Methylbutanoyl-CoA. (S)-2-Methylbutanoyl-CoA + Acceptor <=> 2-Methylbut-2-enoyl-CoA + Reduced acceptor (R03172, EC 1.3.8.1, 1.3.8.5, 1.3.8.7). Catalysed by butyryl-CoA dehydrogenase: Acads; acyl-CoA dehydrogenase: Acadm; short-chain 2-methylacyl-CoA dehydrogenase: Acadsb.
  2-Aminoethylphosphonate <=> CMP-2-aminoethylphosphonate. CTP + 2-Aminoethylphosphonate <=> Diphosphate + CMP-2-aminoethylphosphonate (R04247, EC 2.7.7.14). Catalysed by ethanolamine-phosphate cytidylyltransferase: Pcyt2.
  CMP-2-aminoethylphosphonate <=> Diacylglyceryl-2-aminoethylphosphonate. CMP-2-aminoethylphosphonate + 1,2-Diacyl-sn-glycerol <=> CMP + Diacylglyceryl-2-aminoethylphosphonate (R04920, EC 2.7.8.1). Catalysed by ethanolaminephosphotransferase: Selenoi; choline/ethanolamine phosphotransferase: Cept1.
  trans-3-Hydroxy-L-proline <=> 1-Pyrroline-2-carboxylate. trans-3-Hydroxy-L-proline <=> 1-Pyrroline-2-carboxylate + H2O (R04374, EC 4.2.1.77). Catalysed by trans-L-3-hydroxyproline dehydratase: L3hypdh (127230674).
  1-(1-Alkenyl)-sn-glycero-3-phosphoethanolamine <=> O-1-Alk-1-enyl-2-acyl-sn-glycero-3-phosphoethanolamine. Acyl-CoA + 1-(1-Alkenyl)-sn-glycero-3-phosphoethanolamine <=> CoA + O-1-Alk-1-enyl-2-acyl-sn-glycero-3-phosphoethanolamine (R04413, EC 2.3.1.121). Catalysed by lysophospholipid acyltransferase: Lpcat4.
  O-1-Alk-1-enyl-2-acyl-sn-glycero-3-phosphoethanolamine <=> 1-Alkyl-2-acylglycerophosphoethanolamine. 1-Alkyl-2-acylglycerophosphoethanolamine + 2 Ferrocytochrome b5 + Oxygen + 2 H+ <=> O-1-Alk-1-enyl-2-acyl-sn-glycero-3-phosphoethanolamine + 2 Ferricytochrome b5 + 2 H2O (R04571, EC 1.14.19.77). Catalysed by plasmanylethanolamine desaturase: Peds1 (127223357).
  O-1-Alk-1-enyl-2-acyl-sn-glycero-3-phosphoethanolamine <=> 1-Alkenyl-2-acylglycerol. O-1-Alk-1-enyl-2-acyl-sn-glycero-3-phosphoethanolamine + CMP <=> 1-Alkenyl-2-acylglycerol + CDP-ethanolamine (R07384, EC 2.7.8.1). Catalysed by ethanolaminephosphotransferase: Selenoi; choline/ethanolamine phosphotransferase: Cept1.
  O-1-Alk-1-enyl-2-acyl-sn-glycero-3-phosphoethanolamine <=> 2-Acyl-1-(1-alkenyl)-sn-glycero-3-phosphate. O-1-Alk-1-enyl-2-acyl-sn-glycero-3-phosphoethanolamine + H2O <=> 2-Acyl-1-(1-alkenyl)-sn-glycero-3-phosphate + Ethanolamine (R07385, EC 3.1.4.4). Catalysed by phospholipase D1/2: Pld2, Pld1; phospholipase D3/4: Pld4, Pld3.
  Phosphatidylinositol-3,4,5-trisphosphate <=> 1-Phosphatidyl-D-myo-inositol 4,5-bisphosphate. Phosphatidylinositol-3,4,5-trisphosphate + H2O <=> 1-Phosphatidyl-D-myo-inositol 4,5-bisphosphate + Orthophosphate (R04513, EC 3.1.3.67). Catalysed by phosphatidylinositol-3,4,5-trisphosphate 3-phosphatase and dual-specificity protein phosphatase PTEN: Pten.
  Phosphatidylinositol-3,4,5-trisphosphate <=> 1-Phosphatidyl-D-myo-inositol 4,5-bisphosphate. ATP + 1-Phosphatidyl-D-myo-inositol 4,5-bisphosphate <=> ADP + Phosphatidylinositol-3,4,5-trisphosphate (R04545, EC 2.7.1.153). Catalysed by phosphatidylinositol-4,5-bisphosphate 3-kinase catalytic subunit alpha/beta/delta: Pik3cd (127213428), Pik3ca (127223328), Pik3cb (127238024); phosphatidylinositol-4,5-bisphosphate 3-kinase catalytic subunit gamma: Pik3cg (127214873).
  D-Galactosyl-N-acetyl-D-galactosaminyl-(N-acetylneuraminyl)-D-galactosyl-D-glucosylceramide <=> N-Acetyl-D-galactosaminyl-(N-acetylneuraminyl)-D-galactosyl-D-glucosylceramide. D-Galactosyl-N-acetyl-D-galactosaminyl-(N-acetylneuraminyl)-D-galactosyl-D-glucosylceramide + H2O <=> N-Acetyl-D-galactosaminyl-(N-acetylneuraminyl)-D-galactosyl-D-glucosylceramide + D-Galactose (R04633, EC 3.2.1.23). Catalysed by beta-galactosidase: Glb1.
  N-Acetyl-D-galactosaminyl-(N-acetylneuraminyl)-D-galactosyl-D-glucosylceramide <=> GM3. N-Acetyl-D-galactosaminyl-(N-acetylneuraminyl)-D-galactosyl-D-glucosylceramide + H2O <=> GM3 + N-Acetyl-D-galactosamine (R04586, EC 3.2.1.52). Catalysed by hexosaminidase: Hexb, Hexa.
  GM3 <=> Lactosylceramide. Lactosylceramide + N-Acetylneuraminate <=> GM3 + H2O (R03491, EC 3.2.1.18). Catalysed by sialidase-1: Neu1; sialidase-2/3/4: Neu4, Neu2, Neu3.
  17alpha,21-Dihydroxy-5beta-pregnane-3,11,20-trione <=> Cortisone. 17alpha,21-Dihydroxy-5beta-pregnane-3,11,20-trione + NADP+ <=> Cortisone + NADPH + H+ (R02893, EC 1.3.1.3). Catalysed by 3-oxo-5-beta-steroid 4-dehydrogenase: Akr1d1.
  Dihydrocortisol <=> Cortisol. Dihydrocortisol + NADP+ <=> Cortisol + NADPH + H+ (R02841, EC 1.3.1.3). Catalysed by 3-oxo-5-beta-steroid 4-dehydrogenase: Akr1d1.
  21-Deoxycortisol <=> 11beta-Hydroxyprogesterone. 21-Deoxycortisol + [Oxidized NADPH---hemoprotein reductase] + H2O <=> 11beta-Hydroxyprogesterone + [Reduced NADPH---hemoprotein reductase] + Oxygen (R04852, EC 1.14.14.19). Catalysed by steroid 17alpha-monooxygenase / 17alpha-hydroxyprogesterone deacetylase: 127233418.
  5-Hydroxyindoleacetaldehyde <=> 5-Hydroxyindoleacetate. 5-Hydroxyindoleacetaldehyde + NAD+ + H2O <=> 5-Hydroxyindoleacetate + H+ + NADH (R04903, EC 1.2.1.3). Catalysed by aldehyde dehydrogenase (NAD+): Aldh2, Aldh3a2, Aldh1b1; aldehyde dehydrogenase family 9 member A1: Aldh9a1; aldehyde dehydrogenase family 7 member A1: Aldh7a1.
  5-Hydroxyindoleacetaldehyde <=> 5-Hydroxyindoleacetate. 5-Hydroxyindoleacetaldehyde + Oxygen + H2O <=> 5-Hydroxyindoleacetate + Hydrogen peroxide (R04904, EC 1.2.3.1). Catalysed by aldehyde oxidase: 127226326, 127226327, 127226328, 127226530.
  5-Hydroxykynurenamine <=> 4,6-Dihydroxyquinoline. 5-Hydroxykynurenamine + H2O + Oxygen <=> 4,6-Dihydroxyquinoline + Ammonia + Hydrogen peroxide + H2O (R04908, EC 1.4.3.4). Catalysed by monoamine oxidase: Maoa, Maob.
  5-Hydroxykynurenamine <=> 5-Hydroxykynurenine. 5-Hydroxykynurenamine + CO2 <=> 5-Hydroxykynurenine (R04909, EC 4.1.1.28). Catalysed by aromatic-L-amino-acid/L-tryptophan decarboxylase: Ddc.
  Se-Methyl-L-selenocysteine <=> Methaneselenol. Se-Methyl-L-selenocysteine + H2O <=> Pyruvate + Ammonia + Methaneselenol (R09366, EC 4.4.1.1, 4.4.1.13). Catalysed by kynurenine---oxoglutarate transaminase / cysteine-S-conjugate beta-lyase / glutamine---phenylpyruvate transaminase: Kyat1, Kyat3; cystathionine gamma-lyase: Cth.
  L-Selenocystathionine <=> Selenohomocysteine. L-Selenocystathionine + H2O <=> Selenohomocysteine + Ammonia + Pyruvate (R04941, EC 4.4.1.13). Catalysed by kynurenine---oxoglutarate transaminase / cysteine-S-conjugate beta-lyase / glutamine---phenylpyruvate transaminase: Kyat1, Kyat3.
  Selenohomocysteine <=> L-Selenomethionine. Selenohomocysteine + 5-Methyltetrahydropteroyltri-L-glutamate <=> L-Selenomethionine + Tetrahydropteroyltri-L-glutamate (R09365, EC 2.1.1.13). Catalysed by 5-methyltetrahydrofolate--homocysteine methyltransferase: Mtr.
  L-Selenomethionine <=> Methaneselenol. L-Selenomethionine + H2O <=> Methaneselenol + Ammonia + 2-Oxobutanoate (R04770, EC 4.4.1.1). Catalysed by cystathionine gamma-lyase: Cth.
  L-Selenomethionine <=> Selenomethionyl-tRNA(Met). ATP + L-Selenomethionine + tRNA(Met) <=> AMP + Diphosphate + Selenomethionyl-tRNA(Met) (R04773, EC 6.1.1.10). Catalysed by methionyl-tRNA synthetase: Mars1 (127215667), Mars2 (127226309).
  D-Urobilinogen <=> Bilirubin beta-diglucuronide. Bilirubin beta-diglucuronide + 2 H2O + 3 Reduced acceptor <=> D-Urobilinogen + 2 D-Glucuronate + 3 Acceptor (R04979, EC 3.2.1.31). Catalysed by beta-glucuronidase: Gusb.
  GA1 <=> GA2. GA1 + H2O <=> GA2 + D-Galactose (R05112, EC 3.2.1.23). Catalysed by beta-galactosidase: Glb1.
  GA2 <=> Lactosylceramide. GA2 + H2O <=> Lactosylceramide + N-Acetyl-D-galactosamine (R03492, EC 3.2.1.52). Catalysed by hexosaminidase: Hexb, Hexa.
  trans-3-Chloroacrylic acid <=> trans-3-Chloroallyl aldehyde. trans-3-Chloroallyl aldehyde + H2O <=> trans-3-Chloroacrylic acid + 2 H+ (R05237, EC 1.2.1.3). Catalysed by aldehyde dehydrogenase (NAD+): Aldh2, Aldh3a2, Aldh1b1.
  trans-3-Chloroallyl aldehyde <=> trans-3-Chloro-2-propene-1-ol. trans-3-Chloro-2-propene-1-ol + NAD+ <=> trans-3-Chloroallyl aldehyde + NADH + H+ (R05233, EC 1.1.1.1). Catalysed by S-(hydroxymethyl)glutathione dehydrogenase / alcohol dehydrogenase: Adh5.
  cis-3-Chloroacrylic acid <=> cis-3-Chloroallyl aldehyde. cis-3-Chloroallyl aldehyde + H2O <=> cis-3-Chloroacrylic acid + 2 H+ (R05238, EC 1.2.1.3). Catalysed by aldehyde dehydrogenase (NAD+): Aldh2, Aldh3a2, Aldh1b1.
  cis-3-Chloroallyl aldehyde <=> cis-3-Chloro-2-propene-1-ol. cis-3-Chloro-2-propene-1-ol + NAD+ <=> cis-3-Chloroallyl aldehyde + NADH + H+ (R05234, EC 1.1.1.1). Catalysed by S-(hydroxymethyl)glutathione dehydrogenase / alcohol dehydrogenase: Adh5.
  Chloroacetic acid <=> Chloroacetaldehyde. Chloroacetaldehyde + NAD+ + H2O <=> Chloroacetic acid + NADH + H+ (R05286, EC 1.2.1.3). Catalysed by aldehyde dehydrogenase (NAD+): Aldh2, Aldh3a2, Aldh1b1.
  cis-2-Chloro-4-carboxymethylenebut-2-en-1,4-olide <=> 2-Chloromaleylacetate. cis-2-Chloro-4-carboxymethylenebut-2-en-1,4-olide + H2O <=> 2-Chloromaleylacetate (R05511, EC 3.1.1.45). Catalysed by carboxymethylenebutenolidase: Cmbl.
  Reduced riboflavin <=> Riboflavin. Reduced riboflavin + NADP+ <=> Riboflavin + NADPH + H+ (R05707, EC 1.5.1.30). Catalysed by biliverdin reductase / flavin reductase: Blvrb.
  1-Phosphatidyl-1D-myo-inositol 3,5-bisphosphate <=> 1-Phosphatidyl-1D-myo-inositol 3-phosphate. ATP + 1-Phosphatidyl-1D-myo-inositol 3-phosphate <=> ADP + 1-Phosphatidyl-1D-myo-inositol 3,5-bisphosphate (R05802, EC 2.7.1.150). Catalysed by 1-phosphatidylinositol-3-phosphate 5-kinase: Pikfyve (127226388).
  Sialyl-Tn antigen <=> Tn antigen. CMP-N-acetylneuraminate + Tn antigen <=> CMP + Sialyl-Tn antigen (R05911, EC 2.4.3.3). Catalysed by alpha-N-acetylgalactosaminide alpha-2,6-sialyltransferase (sialyltransferase 7A): St6galnac1.
  GT1aalpha <=> GD1a. CMP-N-acetylneuraminate + GD1a <=> CMP + GT1aalpha (R05945). Catalysed by N-acetylgalactosaminide alpha-2,6-sialyltransferase (sialyltransferase 7F): St6galnac6 (127222775).
  GQ1balpha <=> GT1b. CMP-N-acetylneuraminate + GT1b <=> CMP + GQ1balpha (R05951). Catalysed by N-acetylgalactosaminide alpha-2,6-sialyltransferase (sialyltransferase 7F): St6galnac6.
  GD1a <=> GM1b. CMP-N-acetylneuraminate + GM1b <=> CMP + GD1a (R05959, EC 2.4.3.7). Catalysed by N-acetylgalactosaminide alpha-2,6-sialyltransferase (sialyltransferase 7C): St6galnac3; N-acetylgalactosaminide alpha-2,6-sialyltransferase (sialyltransferase 7D): St6galnac4; N-acetylgalactosaminide alpha-2,6-sialyltransferase (sialyltransferase 7E): 127230317; N-acetylgalactosaminide alpha-2,6-sialyltransferase (sialyltransferase 7F): St6galnac6.
  Forssman antigen <=> Globoside. UDP-N-acetyl-D-galactosamine + Globoside <=> UDP + Forssman antigen (R05965, EC 2.4.1.88). Catalysed by globoside alpha-N-acetylgalactosaminyltransferase: Gbgt1.
  Forssman antigen <=> Globoside. H2O + Forssman antigen <=> N-Acetyl-D-galactosamine + Globoside (R05966, EC 3.2.1.49). Catalysed by alpha-N-acetylgalactosaminidase: Naga (127225858).
  Globo-H <=> Galactosylgloboside. GDP-L-fucose + Galactosylgloboside <=> GDP + Globo-H (R05968, EC 2.4.1.69). Catalysed by galactoside 2-L-fucosyltransferase 1/2: Fut1, 127213941, 127213946.
  Sialyl-3-paragloboside <=> IV3NeuAc,III3Fuc-nLc4Cer. GDP-L-fucose + Sialyl-3-paragloboside <=> GDP + IV3NeuAc,III3Fuc-nLc4Cer (R06075, EC 2.4.1.-). Catalysed by galactoside alpha-1,3-fucosyltransferase 4: Fut4; galactoside alpha-1,3-fucosyltransferase 7: Fut7 (127222596).
  Type IA glycolipid <=> IV2Fuc-Lc4Cer. UDP-N-acetyl-D-galactosamine + IV2Fuc-Lc4Cer <=> UDP + Type IA glycolipid (R06167, EC 2.4.1.40). Catalysed by histo-blood group ABO system transferase: 127222639, 127222640, 127222644, 127238650, 127238902.
  L-Allothreonine <=> Glycine. L-Allothreonine <=> Glycine + Acetaldehyde (R06171, EC 4.1.2.48). Catalysed by threonine aldolase: 127219859.
  Type II A antigen <=> IV2Fuc-nLc4Cer. UDP-N-acetyl-D-galactosamine + IV2Fuc-nLc4Cer <=> UDP + Type II A antigen (R06187, EC 2.4.1.40). Catalysed by histo-blood group ABO system transferase: 127222639, 127222640, 127222644, 127238650, 127238902.
  Gal-TypeIIA glycolipid <=> Type IIIH glycolipid. GDP-L-fucose + Gal-TypeIIA glycolipid <=> GDP + Type IIIH glycolipid (R06031, EC 2.4.1.69). Catalysed by galactoside 2-L-fucosyltransferase 1/2: Fut1, 127213941, 127213946.
  Type IIIH glycolipid <=> Type IIIA glycolipid. UDP-N-acetyl-D-galactosamine + Type IIIH glycolipid <=> UDP + Type IIIA glycolipid (R06197, EC 2.4.1.40). Catalysed by histo-blood group ABO system transferase: 127222639, 127222640, 127222644, 127238650, 127238902.
  20-HETE <=> Arachidonate. Arachidonate + [Reduced NADPH---hemoprotein reductase] + Oxygen <=> 20-HETE + [Oxidized NADPH---hemoprotein reductase] + H2O (R07041, EC 1.14.14.80). Catalysed by long-chain fatty acid omega-monooxygenase: 127217348, 127223029; long-chain fatty acid omega-monooxygenase: 127225173, 127225174, 127225177, 127225182.
  11H-14,15-EETA <=> 15(S)-HPETE. 15(S)-HPETE <=> 11H-14,15-EETA (R07043, EC 1.14.14.1). Catalysed by cytochrome P450 family 2 subfamily C: 127233403, 127233429, 127233439, 127233441, 127233442, 127233443, 127233444; cytochrome P450 family 2 subfamily J: 127224955, 127224956, 127224957, 127224959.
  15(S)-HPETE <=> Arachidonate. Arachidonate + Oxygen <=> 15(S)-HPETE (R01593, EC 1.13.11.33). Catalysed by arachidonate 15-lipoxygenase (second type) / 8-lipoxygenase (S-type): Alox15b.
  15(S)-HPETE <=> (15S)-15-Hydroxy-5,8,11-cis-13-trans-eicosatetraenoate. 2 Glutathione + 15(S)-HPETE <=> Glutathione disulfide + (15S)-15-Hydroxy-5,8,11-cis-13-trans-eicosatetraenoate + H2O (R07035, EC 1.11.1.12). Catalysed by phospholipid-hydroperoxide glutathione peroxidase: Gpx4.
  15(S)-HPETE <=> 15H-11,12-EETA (R07042, EC 1.14.14.1). Catalysed by cytochrome P450 family 2 subfamily C: 127233403, 127233429, 127233439, 127233441, 127233442, 127233443, 127233444; cytochrome P450 family 2 subfamily J: 127224955, 127224956, 127224957, 127224959.
  15H-11,12-EETA <=> 11,12,15-THETA. 15H-11,12-EETA + H2O <=> 11,12,15-THETA (R07044, EC 1.14.14.1). Catalysed by cytochrome P450 family 2 subfamily J: 127224955, 127224956, 127224957, 127224959.
  11H-14,15-EETA <=> 11,14,15-THETA. 11H-14,15-EETA + H2O <=> 11,14,15-THETA (R07045, EC 1.14.14.1). Catalysed by cytochrome P450 family 2 subfamily J: 127224955, 127224956, 127224957, 127224959.
  19(S)-HETE <=> Arachidonate. Arachidonate + [Reduced NADPH---hemoprotein reductase] + Oxygen <=> 19(S)-HETE + [Oxidized NADPH---hemoprotein reductase] + H2O (R07046, EC 1.14.14.1, 1.14.14.80, 1.14.14.-). Catalysed by cytochrome P450 family 2 subfamily E1: 127228509; cytochrome P450 family 2 subfamily J: 127224955, 127224956, 127224957, 127224959; long-chain fatty acid omega-monooxygenase: 127217348, 127223029; long-chain fatty acid omega-monooxygenase: 127225173, 127225174, 127225177, 127225182.
  9(10)-EpOME <=> Linoleate. Linoleate + Oxygen + NADPH + H+ <=> 9(10)-EpOME + NADP+ + H2O (R07055, EC 1.14.14.1, 1.14.14.-). Catalysed by cytochrome P450 family 1 subfamily A2: 127231801; cytochrome P450 family 2 subfamily C: 127233403, 127233429, 127233439, 127233441, 127233442, 127233443, 127233444; cytochrome P450 family 2 subfamily E1: 127228509; cytochrome P450 family 2 subfamily J: 127224955, 127224956, 127224957, 127224959; cytochrome P450 family 3 subfamily A: 127237130, 127237200, 127237281, 127237283, 127237293.
  12(13)-EpOME <=> Linoleate. Linoleate + Oxygen + NADPH + H+ <=> 12(13)-EpOME + NADP+ + H2O (R07056, EC 1.14.14.1, 1.14.14.-). Catalysed by cytochrome P450 family 1 subfamily A2: 127231801; cytochrome P450 family 2 subfamily C: 127233403, 127233429, 127233439, 127233441, 127233442, 127233443, 127233444; cytochrome P450 family 2 subfamily E1: 127228509; cytochrome P450 family 2 subfamily J: 127224955, 127224956, 127224957, 127224959; cytochrome P450 family 3 subfamily A: 127237130, 127237200, 127237281, 127237283, 127237293.
  1-(1-Alkenyl)-sn-glycero-3-phosphoethanolamine <=> O-1-Alk-1-enyl-2-acyl-sn-glycero-3-phosphoethanolamine. O-1-Alk-1-enyl-2-acyl-sn-glycero-3-phosphoethanolamine + H2O <=> 1-(1-Alkenyl)-sn-glycero-3-phosphoethanolamine + Carboxylate (R07379, EC 3.1.1.4). Catalysed by secretory phospholipase A2: Pla2g2c, Pla2g2f, Pla2g5, 127213314, Pla2g2d, Pla2g2a, Pla2g2e, 127215899, 127215992, Pla2g10, Pla2g12a, Pla2g12b, Pla2g3; phospholipase B1, membrane-associated: Plb1; cytosolic phospholipase A2: Pla2g4f, Pla2g4d, Pla2g4e, Pla2g4b, Pla2g4a; calcium-independent phospholipase A2: Pla2g6; HRAS-like suppressor 3: 127228794.
  1-(1-Alkenyl)-sn-glycero-3-phosphoethanolamine <=> 1-(1-Alkenyl)-sn-glycerol. 1-(1-Alkenyl)-sn-glycero-3-phosphoethanolamine + H2O <=> 1-(1-Alkenyl)-sn-glycerol + Ethanolamine phosphate (R07380, EC 3.1.4.-). Catalysed by ectonucleotide pyrophosphatase/phosphodiesterase family member 6: Enpp6 (127220551).
  1-(1-Alkenyl)-sn-glycero-3-phosphoethanolamine <=> 1-(1-Alkenyl)-sn-glycero-3-phosphate. 1-(1-Alkenyl)-sn-glycero-3-phosphoethanolamine + H2O <=> 1-(1-Alkenyl)-sn-glycero-3-phosphate + Ethanolamine (R07388, EC 3.1.4.39). Catalysed by ectonucleotide pyrophosphatase/phosphodiesterase family member 2: Enpp2 (127235408); lysophospholipase D: Gdpd1 (127224796), Gdpd3 (127228341).
  (R)-Lipoate <=> Lipoyl-AMP. ATP + (R)-Lipoate <=> Diphosphate + Lipoyl-AMP (R07770, EC 6.3.1.20). Catalysed by medium-chain acyl-CoA ligase / lipoate-activating enzyme: Acsm1.
  4-Fluoromuconolactone <=> 2-Maleylacetate. 4-Fluoromuconolactone + H2O <=> 2-Maleylacetate + Hydrofluoric acid (R08121, EC 3.1.1.45). Catalysed by carboxymethylenebutenolidase: Cmbl.
  9-cis-Retinol <=> 9-cis-Retinal. 9-cis-Retinol + NAD+ <=> 9-cis-Retinal + NADH + H+ (R08382, EC 1.1.1.315). Catalysed by 11-cis-retinol dehydrogenase / 3alpha-hydroxysteroid dehydrogenase: Rdh5.
  9-cis-Retinal <=> 9-cis-Retinoic acid. 9-cis-Retinal + Oxygen + H2O <=> 9-cis-Retinoic acid + Hydrogen peroxide (R08384, EC 1.2.3.1). Catalysed by aldehyde oxidase: 127226326, 127226327, 127226328, 127226530.
  9-cis-Retinal <=> 9-cis-Retinoic acid. 9-cis-Retinal + NAD+ + H2O <=> 9-cis-Retinoic acid + NADH + H+ (R08385, EC 1.2.1.36). Catalysed by retinal dehydrogenase: 127213667, Aldh1a2, Aldh1a1, 127233622, Aldh1a3.
  9-cis-Retinol <=> 9-cis-Retinal. 9-cis-Retinol + NADP+ <=> 9-cis-Retinal + NADPH + H+ (R08383, EC 1.1.1.-). Catalysed by dehydrogenase/reductase SDR family member 4: 127230387; retinol dehydrogenase 11: Rdh11; retinol dehydrogenase 12: Rdh12.
  5alpha-Pregnane-3,20-dione <=> Allopregnanolone. 5alpha-Pregnane-3,20-dione + NADPH + H+ <=> Allopregnanolone + NADP+ (R08957, EC 1.1.1.213). Catalysed by aldo-keto reductase family 1 member C3: 127229800.
  Allopregnanolone <=> 5alpha-Pregnane-3alpha,17alpha-diol-20-one. Allopregnanolone + [Reduced NADPH---hemoprotein reductase] + Oxygen <=> 5alpha-Pregnane-3alpha,17alpha-diol-20-one + [Oxidized NADPH---hemoprotein reductase] + H2O (R13213, EC 1.14.14.19). Catalysed by steroid 17alpha-monooxygenase / 17alpha-hydroxyprogesterone deacetylase: 127233418.
  5alpha-Pregnan-20alpha-ol-3-one <=> 5alpha-Pregnane-3alpha,20alpha-diol. 5alpha-Pregnan-20alpha-ol-3-one + NADPH + H+ <=> 5alpha-Pregnane-3alpha,20alpha-diol + NADP+ (R08960, EC 1.1.1.213). Catalysed by aldo-keto reductase family 1 member C3: 127229800.
  5alpha-Pregnane-3alpha,20alpha-diol <=> Allopregnanolone. 5alpha-Pregnane-3alpha,20alpha-diol + NADP+ <=> Allopregnanolone + NADPH + H+ (R08959, EC 1.1.1.149). Catalysed by 20alpha/3alpha-hydroxysteroid dehydrogenase / dihydrodiol dehydrogenase: 127229804; 20alpha-hydroxysteroid dehydrogenase: 127229811.
  N-Acetyl-D-galactosamine <=> N-Acetyl-alpha-D-galactosamine 1-phosphate. N-Acetyl-D-galactosamine + ATP <=> N-Acetyl-alpha-D-galactosamine 1-phosphate + ADP (R08967, EC 2.7.1.157). Catalysed by N-acetylgalactosamine kinase: Galk2 (127221515).
  Links Long-chain acyl-CoA and CoA. Long-chain acyl-CoA + H2O <=> Long-chain fatty acid + CoA (R09450, EC 3.1.2.2). Catalysed by acyl-coenzyme A thioesterase 1/2/4: 127230957, 127230958; acyl-coenzyme A thioesterase THEM4: Them4 (127232747); acyl-coenzyme A thioesterase 7: Acot7; acyl-coenzyme A thioesterase THEM5: Them5 (127232772); acyl-coenzyme A thioesterase MBLAC2: Mblac2 (127220907).
  Prostaglandin F2alpha <=> Prostaglandin H2. Thioredoxin + Prostaglandin H2 <=> Thioredoxin disulfide + Prostaglandin F2alpha (R09506, EC 1.11.1.20). Catalysed by prostamide/prostaglandin F2alpha synthase: Prxl2b (127213418).
  FADH2 <=> FAD. FAD + NADPH + H+ <=> FADH2 + NADP+ (R09520, EC 1.5.1.30). Catalysed by biliverdin reductase / flavin reductase: Blvrb.
  Phosphatidylinositol-3,4,5-trisphosphate <=> 1-Phosphatidyl-1D-myo-inositol 3,4-bisphosphate. Phosphatidylinositol-3,4,5-trisphosphate + H2O <=> 1-Phosphatidyl-1D-myo-inositol 3,4-bisphosphate + Orthophosphate (R09827, EC 3.1.3.36, 3.1.3.86). Catalysed by inositol polyphosphate 5-phosphatase INPP5B/F: Ocrl, Inpp5b; phosphatidylinositol-3,4,5-trisphosphate 5-phosphatase 1: Inpp5d (127226660); phosphatidylinositol-3,4,5-trisphosphate 5-phosphatase 2: Inppl1 (127227993); inositol polyphosphate 5-phosphatase INPP5E: Inpp5e; synaptojanin: Synj1, Synj2.
  Leukotriene C4 <=> Leukotriene D4. Leukotriene C4 + H2O <=> Leukotriene D4 + L-Glutamate (R09875, EC 3.4.19.14). Catalysed by gamma-glutamyltranspeptidase / glutathione hydrolase / leukotriene-C4 hydrolase: Ggt1, Ggt5.
